Threonine and Lysine Metabolism in an organism or community that the file does not name
Subsystem of SRR9220692.asm1 (Gibbons-Lab/2021_microbiome_course_data), a genome-scale metabolic model of an organism or community that the file does not name. It holds 16 reactions and 20 genes.
The model file names no subsystems; reactions are grouped by the subsystem or pathway that their identifiers have in BiGG, VMH, KEGG or MetaCyc, so a group may be only a fragment of its pathway.

1. Aspartate kinase (ASPK), EC 2.7.2.4
   L-Aspartate + ATP <=> 4-Phospho-L-aspartate + ADP  (cytosol)
   Genes: k141_14_2 or k141_17_69

2. Aspartate-semialdehyde dehydrogenase (ASAD), EC 1.2.1.11
   L-Aspartate 4-semialdehyde + Nicotinamide adenine dinucleotide phosphate + Phosphate <=> 4-Phospho-L-aspartate + H+ + Nicotinamide adenine dinucleotide phosphate - reduced  (cytosol)
   Genes: k141_17_71

3. L-allo-threonine dehydrogenase (ATHRDHr), EC 1.1.1.381
   L-Allo-threonine + Nicotinamide adenine dinucleotide phosphate <=> L-2-Amino-3-oxobutanoate + H+ + Nicotinamide adenine dinucleotide phosphate - reduced  (cytosol)

4. Homoserine dehydrogenase (NADPH) (HSDy), EC 1.1.1.3
   L-Homoserine + Nicotinamide adenine dinucleotide phosphate <=> L-Aspartate 4-semialdehyde + H+ + Nicotinamide adenine dinucleotide phosphate - reduced  (cytosol)
   Genes: k141_17_69 or k141_23_61

5. Dihydrodipicolinate synthase (DHDPS)
   L-Aspartate 4-semialdehyde + Pyruvate => 2,3-Dihydrodipicolinate + 2 H2O + H+  (cytosol)
   Genes: k141_14_23

6. Dihydrodipicolinate reductase (NADPH) (DHDPRy), EC 1.3.1.26
   2,3-Dihydrodipicolinate + H+ + Nicotinamide adenine dinucleotide phosphate - reduced => Nicotinamide adenine dinucleotide phosphate + 2,3,4,5-Tetrahydrodipicolinate  (cytosol)
   Genes: k141_14_20

7. Tetrahydrodipicolinate succinylase (THDPS), EC 2.3.1.117
   H2O + Succinyl-CoA + 2,3,4,5-Tetrahydrodipicolinate => Coenzyme A + N-Succinyl-2-L-amino-6-oxoheptanedioate  (cytosol)
   Genes: k141_2_33

8. Succinyldiaminopimelate transaminase (SDPTA), EC 2.6.1.17
   2-Oxoglutarate + N-Succinyl-LL-2,6-diaminoheptanedioate <=> L-Glutamate + N-Succinyl-2-L-amino-6-oxoheptanedioate  (cytosol)
   Genes: k141_13_160 or k141_17_132 or k141_18_166 or k141_19_39 or k141_9_19

9. Homoserine kinase (HSK), EC 2.7.1.39
   ATP + L-Homoserine => ADP + H+ + O-Phospho-L-homoserine  (cytosol)
   Genes: k141_23_62

10. Threonine synthase (THRS), EC 4.2.3.1
   H2O + O-Phospho-L-homoserine => Phosphate + L-Threonine  (cytosol)
   Genes: k141_18_131

11. Threonine aldolase (THRA), EC 4.1.2.48, 4.1.2.5
   L-Threonine => Acetaldehyde + Glycine  (cytosol)
   Genes: k141_18_130 or k141_19_70

12. Phospho-L-threonine phosphatase (periplasmic) (PTHRpp), EC 3.1.3
   H2O + L-Threonine O-3-phosphate => Phosphate + L-Threonine  (periplasm)
   Genes: k141_12_18

13. Succinyl-diaminopimelate desuccinylase (SDPDS), EC 3.5.1.18
   H2O + N-Succinyl-LL-2,6-diaminoheptanedioate => LL-2,6-Diaminoheptanedioate + Succinate  (cytosol)
   Genes: k141_17_176

14. Diaminopimelate epimerase (DAPE), EC 5.1.1.7
   LL-2,6-Diaminoheptanedioate <=> Meso-2,6-Diaminoheptanedioate  (cytosol)
   Genes: k141_13_207

15. Diaminopimelate decarboxylase (DAPDC), EC 4.1.1.20
   Meso-2,6-Diaminoheptanedioate + H+ => CO2 + L-Lysine  (cytosol)
   Genes: k141_23_60

16. L-allo-Threonine Aldolase (THRA2)
   L-Allo-threonine => Acetaldehyde + Glycine  (cytosol)
   Genes: k141_18_130